AGORA2 Achromobacter xylosoxidans A8: Ubiquinone and other terpenoid-quinone biosynthesis
Organism: Achromobacter xylosoxidans A8
22 reactions and 19 genes.

1. oxidoreductase, EC 1.14.13.-
   2-Octaprenyl-3-methyl-6-methoxy-1,4-benzoquinone + NADPH + O2 => H2O + NADP+ + 2-Octaprenyl-3-methyl-5-hydroxy-6-methoxy-1,4-benzoquinone  (cytosol)
   Genes: g.3268.peg.2398

2. Chorismate pyruvate lyase, EC 4.1.3.40
   chorismate => 4-hydroxybenzoate + Pyruvate  (cytosol)
   Genes: 762376.5.peg.2708

3. Hydroxybenzoate octaprenyltransferase, EC 2.5.1.39
   4-hydroxybenzoate + all-trans-Octaprenyl diphosphate => 3-Octaprenyl-4-hydroxybenzoate + Diphosphate  (cytosol)
   Genes: 762376.5.peg.6344

4. Octaprenyl-hydroxybenzoate decarboxylase, EC 4.1.1.-
   3-Octaprenyl-4-hydroxybenzoate + H+ => 2-Octaprenylphenol + CO2  (cytosol)
   Genes: 762376.5.peg.5969

5. R04987, EC 1.14.13.-
   2-Octaprenylphenol + H+ + NADPH + O2 => 2-Octaprenyl-6-hydroxyphenol + H2O + NADP+  (cytosol)
   Genes: g.3268.peg.4081

6. 2-octaprenyl-6-hydroxyphenol methylase, EC 2.1.1.222, 2.1.1.64
   2-Octaprenyl-6-hydroxyphenol + S-Adenosyl-L-methionine => 2-Octaprenyl-6-methoxyphenol + S-Adenosyl-L-homocysteine + H+  (cytosol)
   Genes: 762376.5.peg.1705

7. 2-octaprenyl-6-methoxyphenol hydroxylase, EC 1.14.13.-
   2-Octaprenyl-6-methoxyphenol + O2 => 2-Octaprenyl-6-methoxy-1,4-benzoquinone + H2O  (cytosol)
   Genes: g.3268.peg.6245

8. 2-octaprenyl-6-methoxyphenol hydroxylase
   2-Octaprenyl-6-methoxyphenol + 0.5 O2 => 2-Octaprenyl-6-methoxy-1,4-benzoquinol  (cytosol)
   Genes: 762376.5.peg.996

9. 2-Octaprenyl-6-methoxy-benzoquinol methylase, EC 2.1.1.201
   2-Octaprenyl-6-methoxy-1,4-benzoquinol + S-Adenosyl-L-methionine => 2-Octaprenyl-3-methyl-6-methoxy- 1,4-benzoquinol + S-Adenosyl-L-homocysteine + H+  (cytosol)
   Genes: 762376.5.peg.498

10. 2-Octaprenyl-3-methyl-6-methoxy-1,4-benzoquinol hydroxylase
   2-Octaprenyl-3-methyl-6-methoxy- 1,4-benzoquinol + 0.5 O2 => 2-Octaprenyl-3-methyl-5-hydroxy-6-methoxy-1,4-benzoquinol  (cytosol)
   Genes: 762376.5.peg.345

11. 3-Dimethylubiquinonol 3-methyltransferase, EC 2.1.1.64
   2-Octaprenyl-3-methyl-5-hydroxy-6-methoxy-1,4-benzoquinol + S-Adenosyl-L-methionine => S-Adenosyl-L-homocysteine + H+ + Ubiquinol-8  (cytosol)
   Genes: 762376.5.peg.1705

12. S-adenosylmethione:2-demthylmenaquinone methyltransferase (menaquinone 7), reversed, EC 2.1.1.163
   S-Adenosyl-L-homocysteine + H+ + Menaquinone 7 => 2-Demethylmenaquinone 7 + S-Adenosyl-L-methionine  (cytosol)

13. 1,4-dihydroxy-2-naphthoate polyprenyltransferase, EC 2.5.1.74
   2-Demethylmenaquinone 7 + CO2 + NADH + Diphosphate => 1,4-Dihydroxy-2-naphthoate + all-trans-Heptaprenyl diphosphate + NAD+  (cytosol)

14. 1,4-dihydroxy-2-naphthoate octaprenyltransferase, EC 2.5.1.74
   1,4-Dihydroxy-2-naphthoate + H+ + all-trans-Octaprenyl diphosphate => 2-Demethylmenaquinol 8 + CO2 + Diphosphate  (cytosol)

15. S-adenosylmethione:2-demthylmenaquinole methyltransferase (menaquinone 8), EC 2.1.1.163
   2-Demethylmenaquinol 8 + S-Adenosyl-L-methionine => S-Adenosyl-L-homocysteine + H+ + Menaquinol 8  (cytosol)
   Genes: 762376.5.peg.498

16. S-adenosylmethione:2-demthylmenaquinone methyltransferase (menaquinone 8)
   2-Demethylmenaquinone 8 + S-Adenosyl-L-methionine <=> S-Adenosyl-L-homocysteine + H+ + Menaquinone 8  (cytosol)
   Genes: g.3268.peg.4583

17. 2-heptaprenyl-1,4-naphthoquinone methyltransferase (EC 2.1.1.163), EC 2.1.1.-
   S-Adenosyl-L-methionine + Demethylphylloquinone <=> S-Adenosyl-L-homocysteine + H+ + phylloquinone  (cytosol)
   Genes: g.3268.peg.4583

18. 2-octaprenyl-6-methoxyphenol hydroxylase (anaerobic), EC 1.14.13.-
   2-Octaprenyl-6-methoxyphenol + 2 ATP + 3 H2O + NAD+ => 2-Octaprenyl-6-methoxy-1,4-benzoquinol + 2 ADP + 3 H+ + NADH + 2 phosphate  (cytosol)

19. 2-Octaprenylphenol hydroxylase
   2-Octaprenylphenol + 0.5 O2 => 2-Octaprenyl-6-hydroxyphenol  (cytosol)
   Genes: 762376.5.peg.501

20. 2-Octaprenylphenol hydroxylase (anaerobic)
   2-Octaprenylphenol + 2 ATP + 3 H2O + NAD+ => 2-Octaprenyl-6-hydroxyphenol + 2 ADP + 3 H+ + NADH + 2 phosphate  (cytosol)

21. 1,4-dihydroxy-2-naphthoyl-CoA synthase
   H+ + O-Succinylbenzoyl-CoA => 1,4-Dihydroxy-2-naphthoyl-CoA + H2O  (cytosol)
   Genes: g.3268.peg.4228 or g.3268.peg.2222 or g.3268.peg.5635 or g.3268.peg.437 or g.3268.peg.2995 or g.3268.peg.5930 or g.3268.peg.156

22. naphthoate synthase, EC 4.1.3.36
   O-Succinylbenzoyl-CoA => CoA + 1,4-Dihydroxy-2-naphthoate  (cytosol)
   Genes: g.3268.peg.5930 or g.3268.peg.156 or g.3268.peg.4228 or g.3268.peg.437 or g.3268.peg.5635 or g.3268.peg.2995 or g.3268.peg.2222

Genes: g.3268.peg.2398, g.3268.peg.6245, 762376.5.peg.498, g.3268.peg.4583, 762376.5.peg.2708, g.3268.peg.4228, g.3268.peg.2222, g.3268.peg.5635, g.3268.peg.437, g.3268.peg.2995, g.3268.peg.5930, g.3268.peg.156, 762376.5.peg.1705, 762376.5.peg.6344, g.3268.peg.4081, 762376.5.peg.345, 762376.5.peg.996, 762376.5.peg.5969, 762376.5.peg.501